Tyrosine metabolism in an organism or community that the file does not name
Subsystem of 3B05 (sirno/niche_expansion_data), a genome-scale metabolic model of an organism or community that the file does not name. It holds 3 reactions and 2 genes.
The model file names no subsystems; reactions are grouped by the subsystem or pathway that their identifiers have in BiGG, VMH, KEGG or MetaCyc, so a group may be only a fragment of its pathway.

1. 4 carboxy 2 hydroxymuconate 6 semialdehyde dehydrogenase (4C2HM6SADH), EC 1.2.1.60
   H2O + NAD+ + 2-Hydroxy-5-carboxymethylmuconate-Semialdehyde → 2 H+ + NADH + 5-Carboxymethyl-2-hydroxymuconate  (cytosol)

2. 2-hydroxyhepta-2,4-diene-1,7-dioate isomerase (HHDDI)
   2-Hydroxyhepta-2-4-dienedioate ⇌ 2-Oxohept-3-ene-1,7-dioate  (cytosol)
   Genes: SEED_fig_75687_3_peg_434

3. 2-oxo-hept-3-ene-1,7-dioate hydratase (OHEDH), EC 4.2.1.-
   H2O + 2-Oxohept-3-ene-1,7-dioate → 2,4-Dihydroxyhept-2-enedioate  (cytosol)
   Genes: SEED_fig_75687_3_peg_171

Genes: SEED_fig_75687_3_peg_434, SEED_fig_75687_3_peg_171